iEcun (maureencarey/paradigm): Exchange and demand reactions
Organism: an organism or community that the file does not name
164 reactions.

Boundary reactions, extracellular, both ways: L-Aspartate; CO2; Cu+; L-Cysteine; Dodecanoate (n-C12:0); Phosphoethanolamine KDO(2)-lipid (A); Iron (Fe3+); Gamma-butyrobetaine; Isethionic acid; Potassium; Sodium; (O16 antigen)x4 core oligosaccharide lipid A; Protoheme C34H30FeN4O4; Putrescine; Tetradecanoate (n-C14:0); Zinc; H+; Citrate; Cold adapted KDO(2)-lipid (A); Core oligosaccharide lipid A diphosphate; L-Carnitine; Reduced glutathione; L-Histidine; IMP; L-Lysine; Magnesium; Manganese; Molybdate; Octadecenoate (n-C18:1); Ornithine; Phosphate; Sulfate; Sulfoacetate; Trehalose; KDO(2)-lipid IV(A); H2O; Ergosterol; Hexadecanoate (n-C16:0); Hexadecenoate (n-C16:1); Octadecanoate (n-C18:0); L-Glutamate; O2; L-Proline; D-Ribose; Sulfite; Zymosterol; D-Glucose; Spermidine; Choline sulfate; Bicarbonate; D-Xylose; Thiosulfate; Calcium; L-Arginine; D-Galactose; D-Methionine; Fe2+; IDP; Cys Gly; Glycine betaine; Nickel; Two linked disacharide pentapeptide and tripeptide murein units (uncrosslinked, middle of chain); Phosphatidylethanolamine (18:0/18:2(9Z,12Z)); Phosphatidylethanolamine (18:1(11Z)/18:2(9Z,12Z)); Phosphatidylethanolamine (18:1(11Z)/18:3(5Z,9Z,12Z)); Phosphatidylethanolamine (18:1(9Z)/18:1(9Z)); Phosphatidylethanolamine (18:1(9Z)/18:4(5Z,9Z,12Z,15Z)); Phosphatidylglycerophosphate (1-(11Z)-octadecenoyl,2-hexadecanoyl, 18:1(11Z)/16:0); Cadmium; Crotonobetaine; ARSENOBETAINE C5H11AsO2; L-Methionine; Methanesulfonate; Proline betaine; Decanoate (n-C10:0); Butanesulfonate; Choline; (enterobacterial common antigen)x4 core oligosaccharide lipid A; Ethanesulfonate; Hexanoate (n-C6:0); Core oligosaccharide lipid A; KDO(2)-lipid (A); Octanoate (n-C8:0); Tungstate; Fecosterol; Peptide; 1' Phosphoethanolamin lipidIVa; Chromate; Two disacharide linked murein units, pentapeptide corsslinked tripeptide (A2pm->A2pm) (middle of chain); 1-Phosphatidyl-D-myo-inositol (1-(9Z)-octadecenoyl,2-hexadecanoyl, 18:1(9Z)/16:0); Phosphatidylethanolamine (18:0/18:1(9Z)); Phosphatidylethanolamine (18:1(9Z)/18:2(9Z,12Z)); Phosphatidylglycerol (1-(11Z)-octadecenoyl,2-hexadecanoyl, 18:1(11Z)/16:0); Phosphatidylglycerol (1-(9Z)-octadecenoyl,2-hexadecanoyl, 18:1(9Z)/16:0); Phosphatidylglycerophosphate (1-(9Z)-octadecenoyl,2-hexadecanoyl, 18:1(9Z)/16:0); Cob II alamin; Ectoine; Ferrichrome C24H38FeN9O11; Tetradecenoate (n-C14:1); D-Allose; 4-Amino-4-deoxy-L-arabinose modified core oligosaccharide lipid A; Episterol; Co2+; Phosphatidylethanolamine (18:0/18:3(5Z,9Z,12Z)); Phosphatidylethanolamine (18:0/18:4(5Z,9Z,12Z,15Z)); Phosphatidylethanolamine (18:1(11Z)/18:1(9Z)); Phosphatidylethanolamine (18:1(11Z)/18:4(5Z,9Z,12Z,15Z)); Phosphatidylethanolamine (18:2(9Z,12Z)/18:3(5Z,9Z,12Z)); Lanosterol; Chitobiose; 1-Phosphatidyl-D-myo-inositol (1-(11Z)-octadecenoyl,2-hexadecanoyl, 18:1(11Z)/16:0); Phosphatidylethanolamine (18:1(9Z)/18:3(5Z,9Z,12Z)); Phosphatidylethanolamine (dihexadecanoyl, n-C16:0); Phosphatidylethanolamine (dihexadec-9enoyl, n-C16:1); Phosphatidylglycerol (didodecanoyl, n-C12:0); Phosphatidylglycerol (ditetradecanoyl, n-C14:0); Phosphatidylglycerol (dioctadec-11-enoyl, n-C18:1); Heptosyl-glucosyl-heptosyl-heptosyl-kdo2-lipidA; Phosphatidylglycerophosphate (dihexadec-9-enoyl, n-C16:1); Heptosyl-glucosyl-heptosyl-heptosyl-kdo2-lipidA (glucosediamine); Phosphatidylglycerophosphate (dioctadecanoyl, n-C18:0); 1,2-didodecanoyl-sn-glycerol 3-phosphate; 1,2-dioctadecanoyl-sn-glycerol 3-phosphate; 1,2-dioctadec-11-enoyl-sn-glycerol 3-phosphate; Phosphatidylethanolamine (didodecanoyl, n-C12:0); Phosphatidylethanolamine (dioctadecanoyl, n-C18:0); Phosphatidylethanolamine (dioctadec-11-enoyl, n-C18:1); Phosphatidylglycerol (ditetradec-7-enoyl, n-C14:1); Phosphatidylglycerol (dioctadecanoyl, n-C18:0); Phosphatidylglycerophosphate (ditetradecanoyl, n-C14:0); Phosphatidylserine (ditetradecanoyl, n-C14:0); 1,2-dihexadec-9-enoyl-sn-glycerol 3-phosphate; Phosphatidylserine (dioctadecanoyl, n-C18:0); Phosphatidylethanolamine (ditetradec-7-enoyl, n-C14:1); Phosphatidylglycerol (dihexadec-9-enoyl, n-C16:1); Phosphatidylglycerophosphate (dihexadecanoyl, n-C16:0); Phosphatidylglycerophosphate (dioctadec-11-enoyl, n-C18:1); Phosphatidylserine (didodecanoyl, n-C12:0); Phosphatidylserine (dihexadecanoyl, n-C16:0); Phosphatidylserine (ditetradec-7-enoyl, n-C14:1); Phosphatidylserine (dihexadec-9-enoyl, n-C16:1); Periplasmic lipid A binding protein; 1' Phosphoethanolamin lipidIVa; Phosphatidylethanolamine (ditetradecanoyl, n-C14:0); Phosphatidylglycerol (dihexadecanoyl, n-C16:0); Phosphatidylglycerophosphate (didodecanoyl, n-C12:0); Phosphatidylglycerophosphate (ditetradec-7-enoyl, n-C14:1); Phosphatidylserine (dioctadec-11-enoyl, n-C18:1); Two disacharide linked murein units, tripeptide crosslinked tripeptide (A2pm->A2pm) (middle of chain); Two linked disacharide tripeptide murein units (uncrosslinked, middle of chain).

Boundary reactions, extracellular, both ways: 1,2-ditetradec-7-enoyl-sn-glycerol 3-phosphate; 1,2-ditetradecanoyl-sn-glycerol 3-phosphate; 1,2-dihexadecanoyl-sn-glycerol 3-phosphate; protein; Beta-1,3/1,4-glucan (Barley, n=1500, Glc beta1->3,4 Glc); Leucylleucine; Leucyl-Leucyl-Tryptophan; Isoleucyl-Arginyl-Isoleucine; Leucyl-Tyrosyl-Tyrosine; Arginyl-Seryl-Serine; Valyl-Leucyl-Phenylalanine; Hydrogen peroxide; Oxidized glutathione; Beta-1,3/1,4-glucan (Barley, n=6, Glc beta1->3,4 Glc).